Lysine degradation - Synechocystis sp. PCC 6803 GT-I
KEGG pathway syt00310
Organism: Synechocystis sp. PCC 6803 GT-I (Prokaryotes > Bacteria > Cyanobacteriota > Synechocystis)
Derived from the reference map by orthology, which does not show that the pathway is active here.
Class: Metabolism > Amino acid metabolism

Reactions
* 5-Oxopentanoate <=> Glutarate. 5-Oxopentanoate + NAD+ + H2O <=> Glutarate + NADH + H+ (R02401, EC 1.2.1.20). Catalysed by succinate-semialdehyde dehydrogenase / glutarate-semialdehyde dehydrogenase: gabD (SYNGTI_2125).
* (S)-2-Hydroxyglutarate => 2-Oxoglutarate. (S)-2-Hydroxyglutarate + Quinone <=> 2-Oxoglutarate + Hydroquinone (R12217, EC 1.1.5.13). Catalysed by (S)-2-hydroxyglutarate dehydrogenase: sll1495 (SYNGTI_2993).
* Acetoacetyl-CoA => Acetyl-CoA. 2 Acetyl-CoA <=> CoA + Acetoacetyl-CoA (R00238, EC 2.3.1.9). Catalysed by acetyl-CoA C-acetyltransferase: thl (SYNGTI_1306).
* Enzyme N6-(dihydrolipoyl)lysine => Enzyme N6-(lipoyl)lysine. Enzyme N6-(dihydrolipoyl)lysine + NAD+ <=> Enzyme N6-(lipoyl)lysine + NADH + H+ (R07618, EC 1.8.1.4). Catalysed by dihydrolipoyl dehydrogenase: phdD (SYNGTI_0179).
* 4-Trimethylammoniobutanal => 4-Trimethylammoniobutanoate. 4-Trimethylammoniobutanal + NAD+ + H2O <=> 4-Trimethylammoniobutanoate + NADH + H+ (R03283, EC 1.2.1.3). Catalysed by aldehyde dehydrogenase (NAD+): slr0091 (SYNGTI_2601).
